# Cardiolipin Biosynthesis CL(20:4(5Z,8Z,11Z,14Z)/18:0/20:2(11Z,14Z)/22:6(4Z,7Z,10Z,13Z,16Z,19Z)) (SMP0238642)

Organism: Homo sapiens
Category: Metabolite Pathway / Metabolic

## Summary
Cardiolipin (CL) is an important component of the inner mitochondrial membrane where it constitutes about 20% of the total lipid composition. It is essential for the optimal function of numerous enzymes that are involved in mitochondrial energy metabolism (Wikipedia). Cardiolipin biosynthesis occurs mainly in the mitochondria, but there also exists an alternative synthesis route for CDP-diacylglycerol that takes place in the endoplasmic reticulum. This second route may supplement this pathway. All membrane-localized enzymes are coloured dark green in the image. First, dihydroxyacetone phosphate (or glycerone phosphate) from glycolysis is used by the cytosolic enzyme glycerol-3-phosphate dehydrogenase [NAD(+)] to synthesize sn-glycerol 3-phosphate. Second, the mitochondrial outer membrane enzyme glycerol-3-phosphate acyltransferase esterifies an acyl-group to the sn-1 position of sn-glycerol 3-phosphate to form 1-acyl-sn-glycerol 3-phosphate (lysophosphatidic acid or LPA). Third, the enzyme 1-acyl-sn-glycerol-3-phosphate acyltransferase converts LPA into phosphatidic acid (PA or 1,2-diacyl-sn-glycerol 3-phosphate) by esterifying an acyl-group to the sn-2 position of the glycerol backbone. PA is then transferred to the inner mitochondrial membrane to continue cardiolipin synthesis. Fourth, magnesium-dependent phosphatidate cytidylyltransferase catalyzes the conversion of PA into CDP-diacylglycerol. Fifth, CDP-diacylglycerol--glycerol-3-phosphate 3-phosphatidyltransferase synthesizes phosphatidylglycerophosphate (PGP). Sixth, phosphatidylglycerophosphatase and protein-tyrosine phosphatase dephosphorylates PGP to form phosphatidylglycerol (PG). Last, cardiolipin synthase catalyzes the synthesis of cardiolipin by transferring a phosphatidyl group from a second CDP-diacylglycerol to PG. It requires a divalent metal cation cofactor.

## Reactions among these elements
1. Dihydroxyacetone phosphate + NADH => Glycerol 3-phosphate + NAD; enzyme: Glycerol-3-phosphate dehydrogenase [NAD(+)], cytoplasmic (GPD1)
2. Arachidonyl-CoA + Glycerol 3-phosphate => Coenzyme A + LysoPA(20:4(5Z,8Z,11Z,14Z)/0:0); enzyme: Glycerol-3-phosphate acyltransferase (GPAM)
3. LysoPA(20:4(5Z,8Z,11Z,14Z)/0:0) + Stearoyl-CoA => PA(20:4(5Z,8Z,11Z,14Z)/18:0) + Coenzyme A; enzyme: 1-Acyl-sn-glycerol-3-phosphate acyltransferase epsilon (AGPAT5)
4. Cytidine triphosphate + PA(20:4(5Z,8Z,11Z,14Z)/18:0) => Pyrophosphate + CDP-DG(20:4(5Z,8Z,11Z,14Z)/18:0); enzyme: Phosphatidate cytidylyltransferase 2 (CDS2)
5. CDP-DG(20:4(5Z,8Z,11Z,14Z)/18:0) + Glycerol 3-phosphate => PGP(20:4(5Z,8Z,11Z,14Z)/18:0) + Cytidine monophosphate; enzyme: CDP-diacylglycerol--glycerol-3-phosphate 3-phosphatidyltransferase, mitochondrial (PGS1)

## Proteins
Glycerol-3-phosphate dehydrogenase [NAD(+)], cytoplasmic (GPD1, P21695); 1-Acyl-sn-glycerol-3-phosphate acyltransferase epsilon (AGPAT5, Q9NUQ2); Phosphatidate cytidylyltransferase 2 (CDS2, O95674); CDP-diacylglycerol--glycerol-3-phosphate 3-phosphatidyltransferase, mitochondrial (PGS1, Q32NB8); Phosphatidylglycerophosphatase and protein-tyrosine phosphatase 1 (PTPMT1, Q8WUK0); Cardiolipin synthase (CRLS1, Q9UJA2); Glycerol-3-phosphate acyltransferase

## Genes in the diagram
GPAM

## Metabolites
Arachidonyl-CoA; CDP-DG(20:4(5Z,8Z,11Z,14Z)/18:0); Coenzyme A; Cytidine monophosphate; Cytidine triphosphate; Dihydroxyacetone phosphate; Glycerol 3-phosphate; Hydrogen Ion; LysoPA(20:4(5Z,8Z,11Z,14Z)/0:0); NAD; NADH; PA(20:4(5Z,8Z,11Z,14Z)/18:0); PG(16:0/16:0); PGP(20:4(5Z,8Z,11Z,14Z)/18:0); Phosphate; Pyrophosphate; Stearoyl-CoA; Water

## References
PMID 16678169, PMID 21173190, PMID 22409430, PMID 16460752, PMID 24549054, PMID 7772607, PMID 14702039, PMID 17974005